acetylene degradation in an organism or community that the file does not name
Subsystem of GCA_006742065.1 (dienerlab/2026_strain_course), a genome-scale metabolic model of an organism or community that the file does not name. It holds 23 reactions and 11 genes.

reaction | equation | compartment | EC | gene rule | PMID
rxn00225_c0: ATP:acetate phosphotransferase | ATP + Acetate ⇌ ADP + Acetylphosphate | cytosol | 2.7.2.7, 2.7.2.1, 2.7.2.15, 2.7.2.14 | AP019716_1_2448 | -
rxn00173_c0: acetyl-CoA:phosphate acetyltransferase | Phosphate + Acetyl-CoA ⇌ CoA + Acetylphosphate | cytosol | 2.3.1.8 | AP019716_1_225 or AP019716_1_2449 | -
rxn00543_c0: Ethanol:NAD+ oxidoreductase | NAD + Ethanol ⇌ H+ + NADH + Acetaldehyde | cytosol | 1.1.1.1 | AP019716_1_3417 or AP019716_1_3419 or AP019716_1_3423 or AP019717_1_248 or AP019717_1_443 | -
rxn00171_c0: acetaldehyde:NAD+ oxidoreductase (CoA-acetylating) | NAD + CoA + Acetaldehyde ⇌ H+ + NADH + Acetyl-CoA | cytosol | 1.2.1.10 | AP019716_1_3417 | -
rxn00763_c0: Glycerol:NAD+ oxidoreductase | NAD + Glycerol ⇌ H+ + NADH + D-Glyceraldehyde | cytosol | 1.1.1.1 | AP019716_1_2038 or AP019716_1_3417 or AP019716_1_3419 or AP019716_1_3423 or AP019717_1_21 or AP019717_1_248 or AP019717_1_272 or AP019717_1_443 | -
rxn00869_c0: butanal:NAD+ oxidoreductase (CoA-acylating) | NAD + CoA + Butanal ⇌ H+ + NADH + Butyryl-CoA | cytosol | 1.2.1.57 | AP019716_1_3417 | -
rxn00985_c0: ATP:propanoate phosphotransferase | ATP + Propionate ⇌ ADP + Propionyl phosphate | cytosol | 2.7.2.7, 2.7.2.1, 2.7.2.15, 2.7.2.14 | AP019716_1_2448 | -
rxn01530_c0: Retinol:NAD+ oxidoreductase | NAD + Retinol ⇌ H+ + NADH + Retinal | cytosol | 1.1.1.1 | AP019716_1_3417 or AP019716_1_3419 or AP019716_1_3423 or AP019717_1_248 or AP019717_1_443 | -
rxn01608_c0: (R)-Mevalonate:NAD+ oxidoreductase | NADH + Mevaldate → NAD + Mevalonic acid | cytosol | 1.1.1.1 | AP019716_1_3417 or AP019716_1_3419 or AP019716_1_3423 or AP019717_1_248 or AP019717_1_443 | -
rxn01710_c0: Propane-1,3-diol:NAD+ 1-oxidoreductase | H+ + NADH + Propanal ⇌ NAD + Optal | cytosol | 1.1.1.1 | AP019716_1_3417 or AP019716_1_3419 or AP019716_1_3423 or AP019717_1_248 or AP019717_1_443 | -
rxn01902_c0: Phenylethylalcohol:NAD+ oxidoreductase | NAD + 2-phenylethanol ⇌ H+ + NADH + alpha-Tolualdehyde | cytosol | 1.1.1.1 | AP019716_1_3417 or AP019716_1_3419 or AP019716_1_3423 or AP019717_1_248 or AP019717_1_443 | -
rxn02996_c0: 4-Hydroxyphenylethanol:NAD+ oxidoreductase | NAD + Tyrosol ⇌ H+ + NADH + 4-Hydroxyphenylacetaldehyde | cytosol | 1.1.1.1 | AP019716_1_3417 or AP019716_1_3419 or AP019716_1_3423 or AP019717_1_248 or AP019717_1_443 | -
rxn03282_c0: rxn03282 | NAD + 5beta-Cholestane-3alpha,7alpha,26-triol ⇌ H+ + NADH + 3alpha,7alpha-Dihydroxy-5beta-cholestan-26-al | cytosol | 1.1.1.1 | AP019716_1_3417 or AP019716_1_3419 or AP019716_1_3423 or AP019717_1_248 or AP019717_1_443 | -
rxn03333_c0: 3,4-Dihydroxyphenylethyleneglycol:NAD+ oxidoreductase | NAD + 3,4-Dihydroxyphenylethyleneglycol ⇌ H+ + NADH + 3,4-Dihydroxymandelaldehyde | cytosol | 1.1.1.1 | AP019716_1_3417 or AP019716_1_3419 or AP019716_1_3423 or AP019717_1_248 or AP019717_1_443 | -
rxn03955_c0: 3-Methylbutanol:NAD(P) oxidoreductase | NAD + Isoamyl alcohol ⇌ H+ + NADH + 3-Methylbutanal | cytosol | 1.1.1.1 | AP019716_1_3417 or AP019716_1_3419 or AP019716_1_3423 or AP019717_1_248 or AP019717_1_443 | -
rxn04726_c0: 1-hydroxymethylnaphthalene:NAD+ oxidoreductase | NAD + 1-Naphthalenemethanol ⇌ H+ + NADH + 1-Naphthaldehyde | cytosol | 1.1.1.1 | AP019716_1_3417 or AP019716_1_3419 or AP019716_1_3423 or AP019717_1_248 or AP019717_1_443 | -
rxn04736_c0: (2-naphthyl)methanol:NAD+ oxidoreductase | NAD + (2-Naphthyl)methanol ⇌ H+ + NADH + 2-Naphthaldehyde | cytosol | 1.1.1.1 | AP019716_1_3417 or AP019716_1_3419 or AP019716_1_3423 or AP019717_1_248 or AP019717_1_443 | -
rxn04908_c0: Trichloroethanol:NAD+ oxidoreductase | H+ + NADH + Chloral hydrate → H2O + NAD + Trichloroethanol | cytosol | 1.1.1.1 | AP019716_1_3417 or AP019716_1_3419 or AP019716_1_3423 or AP019717_1_248 or AP019717_1_443 | -
rxn11809_c0: alcophosphamide:NAD+ oxidoreductase | H+ + NADH + Aldophosphamide ⇌ NAD + Alcophosphamide | cytosol | 1.1.1.1 | AP019716_1_3417 or AP019716_1_3419 or AP019716_1_3423 or AP019717_1_248 or AP019717_1_443 | -
rxn11834_c0: 2-phenyl-1,3-propanediol monocarbamate:NAD+ oxidoreductase | NAD + 2-Phenyl-1,3-propanediol monocarbamate ⇌ H+ + NADH + 3-Carbamoyl-2-phenylpropionaldehyde | cytosol | 1.1.1.1 | AP019716_1_3417 or AP019716_1_3419 or AP019716_1_3423 or AP019717_1_248 or AP019717_1_443 | -
rxn11838_c0: 4-hydroxy-5-phenyltetrahydro-1,3-oxazin-2-one:NAD+ oxidoreductase | NAD + 4-Hydroxy-5-phenyltetrahydro-1,3-oxazin-2-one ⇌ H+ + NADH + 5-Phenyl-1,3-oxazinane-2,4-dione | cytosol | 1.1.1.1 | AP019716_1_3417 or AP019716_1_3419 or AP019716_1_3423 or AP019717_1_248 or AP019717_1_443 | -
rxn14054_c0: trans-3-Chloro-2-propene-1-ol:NAD+ oxidoreductase | NAD + trans-3-Chloro-2-propene-1-ol ⇌ H+ + NADH + 3-Chloroallyl aldehyde | cytosol | 1.1.1.1 | AP019716_1_3417 or AP019716_1_3419 or AP019716_1_3423 or AP019717_1_248 or AP019717_1_443 | -
rxn14089_c0: cis-3-Chloro-2-propene-1-ol:NAD+ oxidoreductase | NAD + cis-3-Chloro-2-propene-1-ol ⇌ H+ + NADH + cis-3-Chloroallyl aldehyde | cytosol | 1.1.1.1 | AP019716_1_3417 or AP019716_1_3419 or AP019716_1_3423 or AP019717_1_248 or AP019717_1_443 | -

Genes: AP019716_1_3417, AP019716_1_225, AP019716_1_2449, AP019716_1_2448, AP019716_1_3419, AP019716_1_3423, AP019717_1_248, AP019717_1_443, AP019716_1_2038, AP019717_1_21, AP019717_1_272